AGORA2 Streptococcus pneumoniae 2009: Nucleotide salvage pathway
Organism: Streptococcus pneumoniae 2009
4 reactions and 4 genes.

- Adenine + 5-Phospho-alpha-D-ribose 1-diphosphate → AMP + Diphosphate in the cytosol. Adenine Phosphoribosyltransferase (EC 2.4.2.7, 2.4.2.8), encoded by D058_RS13735.
- Guanine + 5-Phospho-alpha-D-ribose 1-diphosphate → GMP + Diphosphate in the cytosol. Guanine Phosphoribosyltransferase (EC 2.4.2.22, 2.4.2.7, 2.4.2.8), encoded by D058_RS15695.
- Hypoxanthine + 5-Phospho-alpha-D-ribose 1-diphosphate → IMP + Diphosphate in the cytosol. Hypoxanthine Phosphoribosyltransferase (Hypoxanthine) (EC 2.4.2.8), encoded by D058_RS15695.
- 5-Phospho-alpha-D-ribose 1-diphosphate + uracil → Diphosphate + UMP in the cytosol. uracil phosphoribosyltransferase (EC 2.4.2.9), encoded by D058_RS14555 and (D058_RS14555 or D058_RS21195).

Genes: D058_RS13735, D058_RS15695, D058_RS14555, D058_RS21195